beta-Alanine metabolism - Francisella tularensis subsp. tularensis NE061598
KEGG pathway ftr00410
Organism: Francisella tularensis subsp. tularensis NE061598 (Prokaryotes > Bacteria > other Gammaproteobacteria > Francisella)
Genes are placed on KEGG's reference pathway by orthology. The organism may not use every step.
Class: Metabolism > Metabolism of other amino acids

[Reactions]
beta-Alanine => Pantothenate. ATP + (R)-Pantoate + beta-Alanine <=> AMP + Diphosphate + Pantothenate (R02473, EC 6.3.2.1). Catalysed by pantoate--beta-alanine ligase: NE061598_07715.
L-Aspartate => beta-Alanine. L-Aspartate <=> beta-Alanine + CO2 (R00489, EC 4.1.1.11, 4.1.1.15). Catalysed by aspartate 1-decarboxylase: NE061598_07720; glutamate decarboxylase: NE061598_10020.
